EMBL GEMs Prevotella disiens JCM 6334 ATCC 29426: Arginine and proline metabolism
Organism: Prevotella disiens JCM 6334 ATCC 29426
6 reactions and 3 genes.
The model file names no subsystems; reactions are grouped by the subsystem or pathway that their identifiers have in BiGG, VMH, KEGG or MetaCyc, so a group may be only a fragment of its pathway.

1. Acetylornithine deacetylase (ACODA), EC 3.5.1.16
   N2-Acetyl-L-ornithine + H2O → Acetate + Ornithine  (cytosol)

2. Aminopeptidase (pro-gly) (AMPTASEPG)
   H2O + L-Prolinylglycine → Glycine + L-Proline  (cytosol)
   Genes: DYI03_RS08180 [WP_004356909_1]

3. Arginine decarboxylase (ARGDC), EC 4.1.1.19
   L-Arginine + H+ → Agmatine + CO2  (cytosol)
   Genes: speA [WP_021669645_1]

4. Arginine decarboxylase (ARGDCpp), EC 4.1.1.19
   L-Arginine + H+ → Agmatine + CO2  (periplasm)
   Genes: speA [WP_021669645_1]

5. Carbamoyl-phosphate synthase (glutamine-hydrolysing) (CBPS), EC 6.3.5.5
   2 ATP + L-Glutamine + H2O + Bicarbonate → 2 ADP + Carbamoyl phosphate + L-Glutamate + 2 H+ + Phosphate  (cytosol)
   Genes: carA [WP_004357252_1]

6. N-acetylglutamate synthase (ACGS), EC 2.3.1.1
   Acetyl-CoA + L-Glutamate → N-Acetyl-L-glutamate + Coenzyme A + H+  (cytosol)

Genes: DYI03_RS08180, speA, carA